# Phosphatidylcholine Biosynthesis PC(20:2(11Z,14Z)/22:0) (SMP0087064, PW088083)

Organism: Rattus norvegicus
Category: Metabolite Pathway / Metabolic
Propagated by homology from PW015512

## Summary
Phosphatidylcholines (PC) are a class of phospholipids that incorporate a phosphocholine headgroup into a diacylglycerol backbone. They are the most abundant phospholipid in eukaryotic cell membranes and has both structural and signalling roles. In eukaryotes, there exist two phosphatidylcholine biosynthesis pathways: the Kennedy pathway and the methylation pathway. The Kennedy pathway begins with the direct phosphorylation of free choline into phosphocholine followed by conversion into CDP-choline and subsequently phosphatidylcholine. It is the major synthesis route in animals. The methylation pathway involves the 3 successive methylations of phosphatidylethanolamine to form phosphatidylcholine. The first reaction of the Kennedy pathway involves the cytosol-localized enzyme choline/ethanolamine kinase catalyzing the conversion of choline into phosphocholine. Second, choline-phosphate cytidylyltransferase, localized to the endoplasmic reticulum membrane, catalyzes the conversion of phosphocholine to CDP-choline. Last, choline/ethanolaminephosphotransferase catalyzes phosphatidylcholine biosynthesis from CDP-choline. It requires either magnesium or manganese ions as cofactors. A parallel Kennedy pathway forms phosphatidylethanolamine from ethanolamine - the only difference being a different enzyme, ethanolamine-phosphate cytidylyltransferase, catalyzing the second step. Phosphatidylethanolamine is also synthesized from phosphatidylserine in the mitochondrial membrane by phosphatidylserine decarboxylase. Phosphatidylethanolamine funnels into the methylation pathway in which phosphatidylethanolamine N-methyltransferase (PEMT) then catalyzes three sequential N-methylation steps to convert phosphatidylethanolamine to phosphatidylcholine. PEMT uses S-adenosyl-L-methionine as a methyl donor.

## Proteins
Phosphatidylethanolamine N-methyltransferase (Pemt, Q08388); Phosphatidylserine decarboxylase proenzyme, mitochondrial (Pisd, D3ZAW2); Choline-phosphate cytidylyltransferase A (Pcyt1a, P19836); Ethanolamine-phosphate cytidylyltransferase (Pcyt2, O88637); Choline kinase alpha (Chka, Q01134); Cholinephosphotransferase 1 (Chpt1, Q66H21)

## Metabolites
Adenosine diphosphate; Adenosine triphosphate; CDP-Choline; CDP-Ethanolamine; Carbon dioxide; Choline; Cytidine monophosphate; Cytidine triphosphate; DG(20:2(11Z,14Z)/22:0/0:0); Ethanolamine; Hydrogen Ion; O-Phosphoethanolamine; PC(20:2(11Z,14Z)/22:0); PE(20:2(11Z,14Z)/22:0); PE-NMe(20:2(11Z,14Z)/22:0); PE-NMe2(20:2(11Z,14Z)/22:0); PS(20:2(11Z,14Z)/22:0); Phosphorylcholine; Pyrophosphate; S-Adenosylhomocysteine; S-Adenosylmethionine

## Steps
1. PS(20:2(11Z,14Z)/22:0) => Carbon dioxide + PE(20:2(11Z,14Z)/22:0); enzyme: Phosphatidylserine decarboxylase proenzyme, mitochondrial (Pisd)
2. Transport: PE(20:2(11Z,14Z)/22:0) [Endoplasmic Reticulum Membrane] => PE(20:2(11Z,14Z)/22:0) [Mitochondrial membrane]
3. Transport: PE(20:2(11Z,14Z)/22:0) [Mitochondrial Inner Membrane] => PE(20:2(11Z,14Z)/22:0) [Mitochondrial membrane]
4. PE(20:2(11Z,14Z)/22:0) + S-Adenosylmethionine => PE-NMe(20:2(11Z,14Z)/22:0) + S-Adenosylhomocysteine; enzyme: Phosphatidylethanolamine N-methyltransferase (Pemt)
5. PE-NMe(20:2(11Z,14Z)/22:0) + S-Adenosylmethionine => S-Adenosylhomocysteine + PE-NMe2(20:2(11Z,14Z)/22:0); enzyme: Phosphatidylethanolamine N-methyltransferase (Pemt); EC 2.1.1.71
6. PE-NMe2(20:2(11Z,14Z)/22:0) + S-Adenosylmethionine => S-Adenosylhomocysteine + PC(20:2(11Z,14Z)/22:0); enzyme: Phosphatidylethanolamine N-methyltransferase (Pemt); EC 2.1.1.71
7. Transport: PC(20:2(11Z,14Z)/22:0) [Endoplasmic Reticulum Membrane] => PC(20:2(11Z,14Z)/22:0) [Mitochondrial membrane]
8. Ethanolamine + Adenosine triphosphate => Adenosine diphosphate + Hydrogen Ion + O-Phosphoethanolamine; enzyme: Choline/ethanolamine kinase (Chka); EC 2.7.1.82
9. Cytidine triphosphate + O-Phosphoethanolamine => CDP-Ethanolamine + Pyrophosphate; enzyme: Ethanolamine-phosphate cytidylyltransferase (Pcyt2); EC 2.7.7.14
10. CDP-Ethanolamine + DG(20:2(11Z,14Z)/22:0/0:0) => Cytidine monophosphate + PE(20:2(11Z,14Z)/22:0); enzyme: Cholinephosphotransferase 1 (Chpt1)
11. Choline + Adenosine triphosphate => Adenosine diphosphate + Phosphorylcholine; enzyme: Choline/ethanolamine kinase (Chka)
12. Cytidine triphosphate + Phosphorylcholine => CDP-Choline + Pyrophosphate; enzyme: Choline-phosphate cytidylyltransferase (Pcyt1a); EC 2.7.7.15
13. DG(20:2(11Z,14Z)/22:0/0:0) + CDP-Choline => Cytidine monophosphate + PC(20:2(11Z,14Z)/22:0) + Hydrogen Ion; enzyme: Cholinephosphotransferase 1 (Chpt1)

## References
PMID 10493918, PMID 15489334, PMID 22673903, PMID 2166941, PMID 8381041